One subsystem of EMBL GEMs Acidaminococcus intestini RyC MR95, a genome-scale metabolic model of Acidaminococcus intestini RyC MR95: 7 reactions and 8 genes.
The model file names no subsystems; reactions are grouped by the subsystem or pathway that their identifiers have in BiGG, VMH, KEGG or MetaCyc, so a group may be only a fragment of its pathway.

1. Aconitase, EC 4.2.1.3
   Citrate <=> Isocitrate  (cytosol)
   Genes: NQ562_RS02980

2. Aconitase (half-reaction B, Isocitrate hydro-lyase), EC 4.2.1.3
   Cis-Aconitate + H2O <=> Isocitrate  (cytosol)
   Genes: NQ562_RS05480 or NQ562_RS02980

3. Isocitrate dehydrogenase (NADP), EC 1.1.1.42
   Isocitrate + Nicotinamide adenine dinucleotide phosphate <=> 2-Oxoglutarate + CO2 + Nicotinamide adenine dinucleotide phosphate - reduced  (cytosol)
   Genes: NQ562_RS09015

4. Aconitase (half-reaction A, Citrate hydro-lyase), EC 4.2.1.3
   Citrate <=> Cis-Aconitate + H2O  (cytosol)
   Genes: NQ562_RS05480 or NQ562_RS02980

5. Citrate lyase, EC 4.1.3.6
   Citrate => Acetate + Oxaloacetate  (cytosol)
   Genes: citD and citF and WP_045172368.1

6. Malate dehydrogenase, EC 1.1.1.37
   L-Malate + Nicotinamide adenine dinucleotide <=> H+ + Nicotinamide adenine dinucleotide - reduced + Oxaloacetate  (cytosol)
   Genes: NQ562_RS10615

7. Fumarase, EC 4.2.1.2
   Fumarate + H2O <=> L-Malate  (cytosol)
   Genes: fumC

Genes: NQ562_RS02980, NQ562_RS05480, citD, citF, WP_045172368.1, fumC, NQ562_RS09015, NQ562_RS10615

Subsystem: Citric Acid Cycle